One subsystem of Shewanella_sp__A9_bc55__testmultiplegenomes_RAST_fbamodel_SEED_model (TheMEMOLab/SalmonMicrobialGenomeAtlas_SMGA), a genome-scale metabolic model of Shewanella sp.: 5 reactions and 4 genes.
The model file names no subsystems; reactions are grouped by the subsystem or pathway that their identifiers have in BiGG, VMH, KEGG or MetaCyc, so a group may be only a fragment of its pathway.

1. ATP alpha D glucose 1 phosphate adenylyltransferase, EC 2.7.7.27
   ATP + Glucose-1-phosphate → PPi + ADPglucose  (cytosol_0)
   Genes: Shewanella_sp._A9_bc55__testmultiplegenomes.RAST.CDS.4320

2. Maltose phosphate 1 beta D glucosyltransferase, EC 2.4.1.8
   Phosphate + Maltose ⇌ D-Glucose + beta-D-Glucose 1-phosphate  (cytosol_0)
   Genes: Shewanella_sp._A9_bc55__testmultiplegenomes.RAST.CDS.4319

3. Amylomaltase (maltotetraose), EC 2.4.1.25, 2.4.1.8, 3.2.1.20
   Maltose + Maltotetraose ⇌ D-Glucose + Maltopentaose  (cytosol_0)
   Genes: Shewanella_sp._A9_bc55__testmultiplegenomes.RAST.CDS.4315 or Shewanella_sp._A9_bc55__testmultiplegenomes.RAST.CDS.4316

4. Amylomaltase (maltopentaose), EC 2.4.1.25, 2.4.1.8, 3.2.1.20
   Maltose + Maltopentaose ⇌ D-Glucose + Maltohexaose  (cytosol_0)
   Genes: Shewanella_sp._A9_bc55__testmultiplegenomes.RAST.CDS.4315 or Shewanella_sp._A9_bc55__testmultiplegenomes.RAST.CDS.4316

5. Amylomaltase (maltotriose), EC 2.4.1.25, 2.4.1.8, 3.2.1.20
   Maltose + Amylotriose ⇌ D-Glucose + Maltotetraose  (cytosol_0)
   Genes: Shewanella_sp._A9_bc55__testmultiplegenomes.RAST.CDS.4316 or Shewanella_sp._A9_bc55__testmultiplegenomes.RAST.CDS.4315

Subsystem: Starch and sucrose metabolism